GCA_036503815.1 (dienerlab/2026_strain_course): acetate and ATP formation from acetyl-CoA I
Organism: an organism or community that the file does not name
3 reactions and 7 genes.

1. acetyl-CoA:phosphate acetyltransferase (rxn00173_c0), EC 2.3.1.8
   Phosphate + Acetyl-CoA <-> CoA + Acetylphosphate  (cytosol)
   Genes: AP027764_1_1359 or AP027764_1_1496
   KEGG R00230; MetaNetX MNXR103319

2. ATP:acetate phosphotransferase (rxn00225_c0), EC 2.7.2.1
   ATP + Acetate <-> ADP + Acetylphosphate  (cytosol)
   Genes: AP027764_1_1356 or AP027764_1_1357 or AP027764_1_1497 or AP027764_1_2029 or AP027764_1_647
   KEGG R00315; MetaNetX MNXR95269

3. ATP:propanoate phosphotransferase (rxn00985_c0), EC 2.7.2.15, 2.7.2.1
   ATP + Propionate <-> ADP + Propionyl phosphate  (cytosol)
   Genes: AP027764_1_1356 or AP027764_1_1357 or AP027764_1_1497 or AP027764_1_2029 or AP027764_1_647
   KEGG R01353; MetaNetX MNXR106946